One subsystem of SRR9220455.asm1 (Gibbons-Lab/2021_microbiome_course_data), a genome-scale metabolic model of an organism or community that the file does not name: 282 reactions and 11 genes (part 1 of 2).
The model file names no subsystems; reactions are grouped by the subsystem or pathway that their identifiers have in BiGG, VMH, KEGG or MetaCyc, so a group may be only a fragment of its pathway.

- (R)-Propane-1,2-diol [extracellular space] <=> (R)-Propane-1,2-diol [periplasm]. (R)-Propane-1,2-diol transport via diffusion (extracellular to periplasm), encoded by k141_123_16 or k141_124_62 or k141_17_37 or k141_98_70. MetaNetX MNXR94683.
- (S)-Propane-1,2-diol [extracellular space] <=> (S)-Propane-1,2-diol [periplasm]. (S)-Propane-1,2-diol transport via diffusion (extracellular to periplasm), encoded by k141_123_16 or k141_124_62 or k141_17_37 or k141_98_70. MetaNetX MNXR94684.
- 2',3'-Cyclic AMP [extracellular space] <=> 2',3'-Cyclic AMP [periplasm]. 23cAMP transport via diffusion (extracellular to periplasm), encoded by k141_123_16 or k141_124_62 or k141_17_37 or k141_98_70. MetaNetX MNXR94718.
- 2',3'-Cyclic CMP [extracellular space] <=> 2',3'-Cyclic CMP [periplasm]. 23cCMP transport via diffusion (extracellular to periplasm), encoded by k141_123_16 or k141_124_62 or k141_17_37 or k141_98_70. MetaNetX MNXR94720.
- 2',3'-Cyclic GMP [extracellular space] <=> 2',3'-Cyclic GMP [periplasm]. 23cGMP transport via diffusion (extracellular to periplasm), encoded by k141_123_16 or k141_124_62 or k141_17_37 or k141_98_70. MetaNetX MNXR94721.
- 2',3'-Cyclic UMP [extracellular space] <=> 2',3'-Cyclic UMP [periplasm]. 23cUMP transport via diffusion (extracellular to periplasm), encoded by k141_123_16 or k141_124_62 or k141_17_37 or k141_98_70. MetaNetX MNXR94726.
- 2,3-diaminopropionate [extracellular space] <=> 2,3-diaminopropionate [periplasm]. 2,3-diaminopropionate transport via diffusion, encoded by k141_123_16 or k141_124_62 or k141_17_37 or k141_98_70. MetaNetX MNXR94728.
- Meso-2,6-Diaminoheptanedioate [extracellular space] <=> Meso-2,6-Diaminoheptanedioate [periplasm]. Meso-2,6-Diaminoheptanedioate transport via diffusion (extracellular to periplasm), encoded by k141_123_16 or k141_124_62 or k141_17_37 or k141_98_70. MetaNetX MNXR94741.
- D-Glycerate 2-phosphate [extracellular space] <=> D-Glycerate 2-phosphate [periplasm]. D Glycerate 2 phosphate transport via diffusion extracellular to periplasm, encoded by k141_123_16 or k141_124_62 or k141_17_37 or k141_98_70. MetaNetX MNXR94826.
- 3,4-Dihydroxyphenylacetaldehyde [extracellular space] <=> 3,4-Dihydroxyphenylacetaldehyde [periplasm]. Dihydroxyphenylacetaldehyde transport via diffusion (extracellular to periplasm), encoded by k141_123_16 or k141_124_62 or k141_17_37 or k141_98_70. MetaNetX MNXR94848.
- 3 AMP [extracellular space] <=> 3 AMP [periplasm]. 3AMP transport via diffusion (extracellular to periplasm), encoded by k141_123_16 or k141_124_62 or k141_17_37 or k141_98_70. MetaNetX MNXR94857.
- 3 CMP [extracellular space] <=> 3 CMP [periplasm]. 3CMP transport via diffusion (extracellular to periplasm), encoded by k141_123_16 or k141_124_62 or k141_17_37 or k141_98_70. MetaNetX MNXR94861.
- Guanosine 3 phosphate [extracellular space] <=> Guanosine 3 phosphate [periplasm]. 3GMP transport via diffusion (extracellular to periplasm), encoded by k141_123_16 or k141_124_62 or k141_17_37 or k141_98_70. MetaNetX MNXR94868.
- L-alanine-D-glutamate-meso-2,6-diaminoheptanedioate [extracellular space] <=> L-alanine-D-glutamate-meso-2,6-diaminoheptanedioate [periplasm]. LalaDgluMdap (tripeptide) transport via diffusion (extracellular to periplasm), encoded by k141_123_16 or k141_124_62 or k141_17_37 or k141_98_70. MetaNetX MNXR94971.
- 3-Phospho-D-glycerate [extracellular space] <=> 3-Phospho-D-glycerate [periplasm]. 3 Phospho D glycerate transport via diffusion extracellular to periplasm, encoded by k141_123_16 or k141_124_62 or k141_17_37 or k141_98_70. MetaNetX MNXR94974.
- 3 UMP [extracellular space] <=> 3 UMP [periplasm]. 3UMP transport via diffusion (extracellular to periplasm), encoded by k141_123_16 or k141_124_62 or k141_17_37 or k141_98_70. MetaNetX MNXR94983.
- 3 Hydroxyphenylacetic acid C8H8O3 [extracellular space] <=> 3 Hydroxyphenylacetic acid C8H8O3 [periplasm]. 3 hydroxyphenylacetic acid transport via diffusion extracellular to periplasm, encoded by k141_123_16 or k141_124_62 or k141_17_37 or k141_98_70. MetaNetX MNXR94986.
- 4-Hydroxyphenylacetaldehyde [extracellular space] <=> 4-Hydroxyphenylacetaldehyde [periplasm]. 4-hydroxyphenylacetaldehyde transport via diffusion (extracellular to periplasm), encoded by k141_123_16 or k141_124_62 or k141_17_37 or k141_98_70. MetaNetX MNXR95017.
- L-alanine-D-glutamate-meso-2,6-diaminoheptanedioate-D-alanine [extracellular space] <=> L-alanine-D-glutamate-meso-2,6-diaminoheptanedioate-D-alanine [periplasm]. LalaDgluMdapDala (pentapeptide) transport via diffusion (extracellular to periplasm), encoded by k141_123_16 or k141_124_62 or k141_17_37 or k141_98_70. MetaNetX MNXR95051.
- 4 Hydroxyphenylacetic acid C8H8O3 [extracellular space] <=> 4 Hydroxyphenylacetic acid C8H8O3 [periplasm]. 4 hydroxyphenylacetate transport via diffusion extracellular to periplasm, encoded by k141_123_16 or k141_124_62 or k141_17_37 or k141_98_70. Rhea 33175, 33176; MetaNetX MNXR137954.
- 5-Dehydro-D-gluconate [extracellular space] <=> 5-Dehydro-D-gluconate [periplasm]. 5-Dehydro-D-gluconate transport via diffusion (extracellular to periplasm), encoded by k141_123_16 or k141_124_62 or k141_17_37 or k141_98_70. MetaNetX MNXR95067.
- 5-Methylthio-D-ribose [extracellular space] <=> 5-Methylthio-D-ribose [periplasm]. 5-Methylthio-D-ribose transport via proton diffusion (extracellular to periplasm), encoded by k141_123_16 or k141_124_62 or k141_17_37 or k141_98_70. Rhea 34955, 34956; MetaNetX MNXR95091.
- 4-Aminobutanoate [extracellular space] <=> 4-Aminobutanoate [periplasm]. 4-aminobutyrate transport via diffusion (extracellular to periplasm), encoded by k141_123_16 or k141_124_62 or k141_17_37 or k141_98_70. Rhea 35035, 35036; MetaNetX MNXR94993.
- Acetoacetate [extracellular space] <=> Acetoacetate [periplasm]. Acetoacetate transport via diffusion (extracellular to periplasm), encoded by k141_123_16 or k141_124_62 or k141_17_37 or k141_98_70. Rhea 29751, 29752; MetaNetX MNXR95208.
- Acetaldehyde [extracellular space] <=> Acetaldehyde [periplasm]. Acetaldehyde transport via diffusion (extracellular to periplasm), encoded by k141_123_16 or k141_124_62 or k141_17_37 or k141_98_70. MetaNetX MNXR95212.
- N-Acetyl-D-galactosamine 1-phosphate [extracellular space] <=> N-Acetyl-D-galactosamine 1-phosphate [periplasm]. N-acetyl-D-galactosamine 1-phosphate transport via diffusion (extracellular to periplasm), encoded by k141_123_16 or k141_124_62 or k141_17_37 or k141_98_70. MetaNetX MNXR95234.
- N-Acetyl-D-galactosamine [extracellular space] <=> N-Acetyl-D-galactosamine [periplasm]. N-acetyl-D-galactosamine transport via diffusion (extracellular to periplasm), encoded by k141_123_16 or k141_124_62 or k141_17_37 or k141_98_70. MetaNetX MNXR95244.
- N-Acetyl-D-glucosamine 1-phosphate [extracellular space] <=> N-Acetyl-D-glucosamine 1-phosphate [periplasm]. N-acetyl-D-glucosamine 1-phosphate transport via diffusion (extracellular to periplasm), encoded by k141_123_16 or k141_124_62 or k141_17_37 or k141_98_70. MetaNetX MNXR95246.
- N-Acetyl-D-glucosamine [extracellular space] <=> N-Acetyl-D-glucosamine [periplasm]. N-Acetyl-D-glucosamine transport via diffusion (extracellular to periplasm), encoded by k141_123_16 or k141_124_62 or k141_17_37 or k141_98_70. MetaNetX MNXR95252.
- N-Acetyl-D-mannosamine [extracellular space] <=> N-Acetyl-D-mannosamine [periplasm]. N-acetyl-D-mannosamine transport via diffusion (extracellular to periplasm), encoded by k141_123_16 or k141_124_62 or k141_17_37 or k141_98_70. MetaNetX MNXR95277.
- N-Acetylmuramate [extracellular space] => N-Acetylmuramate [periplasm]. N-acetylmuramate transport via diffusion (extracellular to periplasm), encoded by k141_123_16 or k141_124_62 or k141_17_37 or k141_98_70. MetaNetX MNXR95279.
- Cis-Aconitate [extracellular space] <=> Cis-Aconitate [periplasm]. Cisaconitat transport via diffusion extracellular to periplasm, encoded by k141_123_16 or k141_124_62 or k141_17_37 or k141_98_70. MetaNetX MNXR95381.
- O-Acetyl-L-serine [extracellular space] <=> O-Acetyl-L-serine [periplasm]. O-Acetyl-L-serine transport via diffusion (extracellular to periplasm), encoded by k141_123_16 or k141_124_62 or k141_17_37 or k141_98_70. Rhea 29659, 29660; MetaNetX MNXR95416.
- Acetate [extracellular space] <=> Acetate [periplasm]. Acetate transport via diffusion (extracellular to periplasm), encoded by k141_123_16 or k141_124_62 or k141_17_37 or k141_98_70. Rhea 27814, 27815; MetaNetX MNXR95431.
- Adenine [extracellular space] <=> Adenine [periplasm]. Adenine transport via diffusion (extracellular to periplasm), encoded by k141_123_16 or k141_124_62 or k141_17_37 or k141_98_70. MetaNetX MNXR95445.
- 2-Aminoethylphosphonate [extracellular space] <=> 2-Aminoethylphosphonate [periplasm]. AEP transport via diffusion extracellular to periplasm, encoded by k141_123_16 or k141_124_62 or k141_17_37 or k141_98_70. MetaNetX MNXR95499.
- Agmatine [extracellular space] <=> Agmatine [periplasm]. Agmatine transport via diffusion (extracellular to periplasm), encoded by k141_123_16 or k141_124_62 or k141_17_37 or k141_98_70. MetaNetX MNXR95556.
- Aminoimidazole-riboside [extracellular space] <=> Aminoimidazole-riboside [periplasm]. Aminoimidazole riboside transport via diffusion extracellular to periplasm, encoded by k141_123_16 or k141_124_62 or k141_17_37 or k141_98_70. MetaNetX MNXR95648.
- 2-Oxoglutarate [extracellular space] <=> 2-Oxoglutarate [periplasm]. Alpha-ketoglutarate transport via diffusion (extracellular to periplasm), encoded by k141_123_16 or k141_124_62 or k141_17_37 or k141_98_70. MetaNetX MNXR95663.
- D-Alanyl-D-alanine [extracellular space] <=> D-Alanyl-D-alanine [periplasm]. D-alanyl-D-alanine (DalaDala) transport via diffusion (extracellular to periplasm), encoded by k141_123_16 or k141_124_62 or k141_17_37 or k141_98_70. MetaNetX MNXR95679.
- L-Alanine [extracellular space] <=> L-Alanine [periplasm]. L-alanine transport via diffusion (extracellular to periplasm), encoded by k141_123_16 or k141_124_62 or k141_17_37 or k141_98_70. MetaNetX MNXR95706.
- Allantoin [extracellular space] <=> Allantoin [periplasm]. Allantoin transport via diffusion (extracellular to periplasm), encoded by k141_123_16 or k141_124_62 or k141_17_37 or k141_98_70. MetaNetX MNXR95771.
- D-Allose [extracellular space] <=> D-Allose [periplasm]. Allose transport via diffusion (extracellular to periplasm), encoded by k141_123_16 or k141_124_62 or k141_17_37 or k141_98_70. MetaNetX MNXR95776.
- AMP [extracellular space] <=> AMP [periplasm]. AMP transport via diffusion (extracellular to periplasm), encoded by k141_123_16 or k141_124_62 or k141_17_37 or k141_98_70. MetaNetX MNXR95830.
- N-Acetyl-D-glucosamine(anhydrous)N-Acetylmuramic acid [extracellular space] <=> N-Acetyl-D-glucosamine(anhydrous)N-Acetylmuramic acid [periplasm]. GlcNAc-anhMurNAc transport via diffusion (extracellular to periplasm), encoded by k141_123_16 or k141_124_62 or k141_17_37 or k141_98_70. MetaNetX MNXR95839.
- Arbutin [extracellular space] => Arbutin [periplasm]. Arbutin transport via diffusion (extracellular to periplasm), encoded by k141_123_16 or k141_124_62 or k141_17_37 or k141_98_70. Rhea 35023, 35024; MetaNetX MNXR95933.
- L-Arabinose [extracellular space] <=> L-Arabinose [periplasm]. L-arabinose transport via diffusion (extracellular to periplasm), encoded by k141_123_16 or k141_124_62 or k141_17_37 or k141_98_70. MetaNetX MNXR95913.
- L-Arginine [extracellular space] <=> L-Arginine [periplasm]. L-arginine transport via diffusion (extracellular to periplasm), encoded by k141_123_16 or k141_124_62 or k141_17_37 or k141_98_70. Rhea 32143, 32144; MetaNetX MNXR95951.
- L-Ascorbate [extracellular space] <=> L-Ascorbate [periplasm]. L-ascorbate transport via diffusion (extracellular to periplasm), encoded by k141_123_16 or k141_124_62 or k141_17_37 or k141_98_70. MetaNetX MNXR138070.
- L-Asparagine [extracellular space] <=> L-Asparagine [periplasm]. L-asparagine transport via diffusion (extracellular to periplasm), encoded by k141_123_16 or k141_124_62 or k141_17_37 or k141_98_70. MetaNetX MNXR96069.
- Arsenite [extracellular space] <=> Arsenite [periplasm]. Arsenite transport via diffusion (extracellular to periplasm), encoded by k141_123_16 or k141_124_62 or k141_17_37 or k141_98_70. MetaNetX MNXR96073.
- L-Aspartate [extracellular space] <=> L-Aspartate [periplasm]. L-aspartate transport via diffusion (extracellular to periplasm), encoded by k141_123_16 or k141_124_62 or k141_17_37 or k141_98_70. MetaNetX MNXR96107.
- Beta-Alanine [extracellular space] <=> Beta-Alanine [periplasm]. Beta-alanine transport via diffusion (extracellular to periplasm), encoded by k141_123_16 or k141_124_62 or k141_17_37 or k141_98_70. MetaNetX MNXR95682.
- Butanesulfonate [extracellular space] <=> Butanesulfonate [periplasm]. Butanesulfonate transport via diffusion (extracellular to periplasm), encoded by k141_123_16 or k141_124_62 or k141_17_37 or k141_98_70. MetaNetX MNXR96351.
- Butyrate (n-C4:0) [extracellular space] <=> Butyrate (n-C4:0) [periplasm]. Butyrate transport via diffusion (extracellular to periplasm), encoded by k141_123_16 or k141_124_62 or k141_17_37 or k141_98_70. MetaNetX MNXR96352.
- Calcium [extracellular space] <=> Calcium [periplasm]. Calcium (Ca+2) transport via diffusion (extracellular to periplasm) (EC 3.6.3.8), encoded by k141_123_16 or k141_124_62 or k141_17_37 or k141_98_70. Rhea 29671, 29672; MetaNetX MNXR96436.
- Cadmium [extracellular space] <=> Cadmium [periplasm]. Cadmium (Cd+2) transport via diffusion (extracellular to periplasm), encoded by k141_123_16 or k141_124_62 or k141_17_37 or k141_98_70. Rhea 28707, 28708; MetaNetX MNXR96499.
- Cys Gly [extracellular space] <=> Cys Gly [periplasm]. L-Cysteinylglycine transport via diffusion (extracellular to periplasm), encoded by k141_123_16 or k141_124_62 or k141_17_37 or k141_98_70. MetaNetX MNXR96658.
- Choline [extracellular space] <=> Choline [periplasm]. Choline transport via diffusion (extracellular to periplasm), encoded by k141_123_16 or k141_124_62 or k141_17_37 or k141_98_70. Rhea 32751, 32752; MetaNetX MNXR96693.
- N,N'-diacetylchitobiose [extracellular space] <=> N,N'-diacetylchitobiose [periplasm]. Chitobiose transport via diffusion (extracellular to periplasm), encoded by k141_123_16 or k141_124_62 or k141_17_37 or k141_27_89 or k141_98_70. MetaNetX MNXR138171.
- Citrate [extracellular space] <=> Citrate [periplasm]. Citrate transport via diffusion (extracellular to periplasm), encoded by k141_123_16 or k141_124_62 or k141_17_37 or k141_98_70. Rhea 33183, 33184; MetaNetX MNXR96756.
- Cellobiose [extracellular space] <=> Cellobiose [periplasm]. Cellobiose transport transport via diffusion extracellular to periplasm, encoded by k141_123_16 or k141_124_62 or k141_17_37 or k141_98_70. MetaNetX MNXR96760.
- Chloride [extracellular space] <=> Chloride [periplasm]. Chloride (Cl-1) transport via diffusion (extracellular to periplasm), encoded by k141_123_16 or k141_124_62 or k141_17_37 or k141_98_70. Rhea 29823, 29824; MetaNetX MNXR96797.
- CMP [extracellular space] <=> CMP [periplasm]. CMP transport via diffusion (extracellular to periplasm), encoded by k141_123_16 or k141_124_62 or k141_17_37 or k141_98_70. MetaNetX MNXR96806.
- Chloramphenicol [extracellular space] <=> Chloramphenicol [periplasm]. Chloramphenicol transport via diffusion (extracellular to periplasm), encoded by k141_123_16 or k141_124_62 or k141_17_37 or k141_98_70. Rhea 35287, 35288; MetaNetX MNXR96808.
- CO2 [extracellular space] <=> CO2 [periplasm]. CO2 transport via diffusion (extracellular to periplasm), encoded by k141_123_16 or k141_124_62 or k141_17_37 or k141_98_70 (can also be spontaneous). MetaNetX MNXR96810.
- Co2+ [extracellular space] <=> Co2+ [periplasm]. Cobalt (Co+2) transport via diffusion (extracellular to periplasm), encoded by k141_123_16 or k141_124_62 or k141_17_37 or k141_98_70. Rhea 28578, 28579; MetaNetX MNXR96821.
- L-Carnitine [extracellular space] <=> L-Carnitine [periplasm]. L-carnitine transport via diffusion (extracellular to periplasm), encoded by k141_123_16 or k141_124_62 or k141_17_37 or k141_98_70. Rhea 34959, 34960; MetaNetX MNXR96906.
- Cytosine [extracellular space] <=> Cytosine [periplasm]. Cytosine transport via diffusion (extracellular to periplasm), encoded by k141_123_16 or k141_124_62 or k141_17_37 or k141_98_70. MetaNetX MNXR96928.
- Copper [extracellular space] <=> Copper [periplasm]. Copper (Cu+2) transport via diffusion (extracellular to periplasm), encoded by k141_123_16 or k141_124_62 or k141_17_37 or k141_98_70. Rhea 28703, 28704; MetaNetX MNXR96951.
- Cu+ [extracellular space] <=> Cu+ [periplasm]. Copper (Cu+1) transport via diffusion (extracellular to periplasm), encoded by k141_123_16 or k141_124_62 or k141_17_37 or k141_98_70. MetaNetX MNXR96954.
- Hydrogen cyanide [extracellular space] <=> Hydrogen cyanide [periplasm]. Cyanide transport via diffusion (extracellular to periplasm), encoded by k141_123_16 or k141_124_62 or k141_17_37 or k141_98_70. MetaNetX MNXR96957.
- Cyanate [extracellular space] <=> Cyanate [periplasm]. Cyanate transport via diffusion (extracellular to periplasm), encoded by k141_123_16 or k141_124_62 or k141_17_37 or k141_98_70. MetaNetX MNXR96963.
- D-Cysteine [extracellular space] <=> D-Cysteine [periplasm]. D-cysteine transport via diffusion (extracellular to periplasm), encoded by k141_123_16 or k141_124_62 or k141_17_37 or k141_98_70. MetaNetX MNXR96997.
- L-Cysteine [extracellular space] <=> L-Cysteine [periplasm]. L-cysteine transport via diffusion (extracellular to periplasm), encoded by k141_123_16 or k141_124_62 or k141_17_37 or k141_98_70. Rhea 29655, 29656; MetaNetX MNXR97029.
- Cytidine [extracellular space] <=> Cytidine [periplasm]. Cytidine transport via diffusion (extracellular to periplasm), encoded by k141_123_16 or k141_124_62 or k141_17_37 or k141_98_70. MetaNetX MNXR97043.
- D-Alanine [extracellular space] <=> D-Alanine [periplasm]. D-Alanine transport via diffusion (extracellular to periplasm), encoded by k141_123_16 or k141_124_62 or k141_17_37 or k141_98_70. MetaNetX MNXR95702.
- DAMP [extracellular space] <=> DAMP [periplasm]. DAMP transport via diffusion (extracellular to periplasm), encoded by k141_123_16 or k141_124_62 or k141_17_37 or k141_98_70. MetaNetX MNXR97136.
- 1,5-Diaminopentane [extracellular space] <=> 1,5-Diaminopentane [periplasm]. 1,5-Diaminopentane transport via diffusion (extracellular to periplasm), encoded by k141_123_16 or k141_124_62 or k141_17_37 or k141_98_70. MetaNetX MNXR97147.
- D Arabinose [extracellular space] <=> D Arabinose [periplasm]. D-arabinose transport via diffusion (extracellular to periplasm), encoded by k141_123_16 or k141_124_62 or k141_17_37 or k141_98_70. MetaNetX MNXR95912.
- Decanoate (n-C10:0) [extracellular space] <=> Decanoate (n-C10:0) [periplasm]. Decanoate transport via diffusion (extracellular to periplasm), encoded by k141_123_16 or k141_124_62 or k141_17_37 or k141_98_70. MetaNetX MNXR97181.
- DCMP [extracellular space] <=> DCMP [periplasm]. DCMP transport via diffusion (extracellular to periplasm), encoded by k141_123_16 or k141_124_62 or k141_17_37 or k141_98_70. MetaNetX MNXR97186.
- 2-Dehydro-3-deoxy-D-gluconate [extracellular space] <=> 2-Dehydro-3-deoxy-D-gluconate [periplasm]. 2-dehydro-3-deoxy-D-gluconate transport via diffusion (extracellular to periplasm), encoded by k141_123_16 or k141_124_62 or k141_17_37 or k141_98_70. MetaNetX MNXR138208.
- DGMP [extracellular space] <=> DGMP [periplasm]. DGMP transport via diffusion (extracellular to periplasm), encoded by k141_123_16 or k141_124_62 or k141_17_37 or k141_98_70. MetaNetX MNXR97322.
- Deoxyguanosine [extracellular space] <=> Deoxyguanosine [periplasm]. Deoxyguanosine transport via diffusion (extracellular to periplasm), encoded by k141_123_16 or k141_124_62 or k141_17_37 or k141_98_70. MetaNetX MNXR97324.
- Dihydroxyacetone [extracellular space] <=> Dihydroxyacetone [periplasm]. Dihydroxyacetone transport via diffusion (extracellular to periplasm), encoded by k141_123_16 or k141_124_62 or k141_17_37 or k141_98_70. MetaNetX MNXR97367.
- DIMP C10H12N4O7P [extracellular space] <=> DIMP C10H12N4O7P [periplasm]. DIMP transport via diffusion (extracellular to periplasm), encoded by k141_123_16 or k141_124_62 or k141_17_37 or k141_98_70. MetaNetX MNXR97463.
- Deoxyinosine [extracellular space] <=> Deoxyinosine [periplasm]. Deoxyinosine transport via diffusion (extracellular to periplasm), encoded by k141_123_16 or k141_124_62 or k141_17_37 or k141_98_70. MetaNetX MNXR97466.
- Dimethyl sulfoxide [extracellular space] <=> Dimethyl sulfoxide [periplasm]. Dimethyl sulfoxide transport via diffusion (extracellular to periplasm), encoded by k141_123_16 or k141_124_62 or k141_17_37 or k141_98_70. Rhea 29699, 29700; MetaNetX MNXR97533.
- Dimethyl sulfide [extracellular space] <=> Dimethyl sulfide [periplasm]. Dimethyl sulfide transport via diffusion (extracellular to periplasm), encoded by k141_123_16 or k141_124_62 or k141_17_37 or k141_98_70. MetaNetX MNXR97534.
- Dopamine [extracellular space] <=> Dopamine [periplasm]. Dopamine transport via diffusion (extracellular to periplasm), encoded by k141_123_16 or k141_124_62 or k141_17_37 or k141_98_70. MetaNetX MNXR97758.
- Doxorubicin [extracellular space] <=> Doxorubicin [periplasm]. Doxorubicin transport via diffusion (extracellular to periplasm), encoded by k141_123_16 or k141_124_62 or k141_17_37 or k141_98_70. Rhea 35079, 35080; MetaNetX MNXR97760.
- Deoxyribose [extracellular space] <=> Deoxyribose [periplasm]. Deoxyribose transport via diffusion extracellular to periplasm, encoded by k141_123_16 or k141_124_62 or k141_17_37 or k141_98_70. MetaNetX MNXR97783.
- D-Serine [extracellular space] <=> D-Serine [periplasm]. D-serine transport via diffusion (extracellular to periplasm), encoded by k141_123_16 or k141_124_62 or k141_17_37 or k141_98_70. Rhea 29455, 29456; MetaNetX MNXR97799.
- DTMP [extracellular space] <=> DTMP [periplasm]. DTMP transport via diffusion (extracellular to periplasm), encoded by k141_123_16 or k141_124_62 or k141_17_37 or k141_98_70. MetaNetX MNXR97806.
- DUMP [extracellular space] <=> DUMP [periplasm]. DUMP transport via diffusion (extracellular to periplasm), encoded by k141_123_16 or k141_124_62 or k141_17_37 or k141_98_70. MetaNetX MNXR97813.
- D-Lactate [extracellular space] <=> D-Lactate [periplasm]. D-lactate transport via diffusion (extracellular to periplasm), encoded by k141_123_16 or k141_124_62 or k141_17_37 or k141_98_70. MetaNetX MNXR97840.
- Ethanolamine [extracellular space] <=> Ethanolamine [periplasm]. Ethanolamine transport via diffusion (extracellular), encoded by k141_123_16 or k141_124_62 or k141_17_37 or k141_98_70. Rhea 32747, 32748; MetaNetX MNXR97974.
- Ethanesulfonate [extracellular space] <=> Ethanesulfonate [periplasm]. Ethanesulfonate transport via diffusion (extracellular to periplasm), encoded by k141_123_16 or k141_124_62 or k141_17_37 or k141_98_70. MetaNetX MNXR97978.
- Ethanol [extracellular space] <=> Ethanol [periplasm]. Ethanol transport via diffusion (extracellular to periplasm), encoded by k141_123_16 or k141_124_62 or k141_17_37 or k141_98_70. Rhea 35267, 35268; MetaNetX MNXR97980.
- D-Fructose 6-phosphate [extracellular space] <=> D-Fructose 6-phosphate [periplasm]. Fructose 6-phosphate transport via diffusion (extracellular to periplasm), encoded by k141_123_16 or k141_124_62 or k141_17_37 or k141_98_70. MetaNetX MNXR99076.
- Formaldehyde [extracellular space] <=> Formaldehyde [periplasm]. Formaldehyde transport via diffusion (extracellular to periplasm), encoded by k141_123_16 or k141_124_62 or k141_17_37 or k141_98_70. MetaNetX MNXR99238.
- Fe2+ [extracellular space] <=> Fe2+ [periplasm]. Iron (II) transport via diffusion (extracellular to periplasm), encoded by k141_123_16 or k141_124_62 or k141_17_37 or k141_34_130 or k141_98_70. Rhea 28486, 28487; MetaNetX MNXR99505.
- Iron (Fe3+) [extracellular space] <=> Iron (Fe3+) [periplasm]. Iron (III) transport via diffusion (extracellular to periplasm), encoded by k141_123_16 or k141_124_62 or k141_17_37 or k141_98_70. Rhea 34971, 34972; MetaNetX MNXR99522.
- Formamide [extracellular space] <=> Formamide [periplasm]. Formamide transport via diffusion extracellular to periplasm, encoded by k141_123_16 or k141_124_62 or k141_17_37 or k141_98_70. MetaNetX MNXR99611.
- Formate [extracellular space] <=> Formate [periplasm]. Formate transport via diffusion (extracellular to periplasm), encoded by k141_123_16 or k141_124_62 or k141_17_37 or k141_98_70. Rhea 29679, 29680; MetaNetX MNXR99620.
- D-Fructuronate [extracellular space] <=> D-Fructuronate [periplasm]. D-fructuronate transport via diffusion (extracellular), encoded by k141_123_16 or k141_124_62 or k141_17_37 or k141_98_70. MetaNetX MNXR99659.
- D-Fructose [extracellular space] <=> D-Fructose [periplasm]. D-fructose transport via diffusion (extracellular to periplasm), encoded by k141_123_16 or k141_124_62 or k141_17_37 or k141_98_70. MetaNetX MNXR99663.
- L-Fucose [extracellular space] <=> L-Fucose [periplasm]. L-fucose transport via diffusion (extracellular to periplasm), encoded by k141_123_16 or k141_124_62 or k141_17_37 or k141_98_70. MetaNetX MNXR99704.
- Fumarate [extracellular space] <=> Fumarate [periplasm]. Fumarate transport via diffusion (extracellular to periplasm), encoded by k141_123_16 or k141_124_62 or k141_17_37 or k141_98_70. MetaNetX MNXR99715.
- Fusidic acid [extracellular space] <=> Fusidic acid [periplasm]. Fusidic acid transport via diffusion (extracellular to periplasm), encoded by k141_123_16 or k141_124_62 or k141_17_37 or k141_98_70. Rhea 35103, 35104; MetaNetX MNXR99717.
- D-Glucose 1-phosphate [extracellular space] <=> D-Glucose 1-phosphate [periplasm]. D-glucose 1-phosphate transport via diffusion, encoded by k141_123_16 or k141_124_62 or k141_17_37 or k141_98_70. MetaNetX MNXR99849.
- Sn-Glycero-3-phosphocholine [extracellular space] <=> Sn-Glycero-3-phosphocholine [periplasm]. Glycero-3-phosphocholine transport via diffusion (extracellular to periplasm), encoded by k141_123_16 or k141_124_62 or k141_17_37 or k141_98_70. Rhea 32911, 32912; MetaNetX MNXR99874.
- Sn-Glycero-3-phosphoethanolamine [extracellular space] <=> Sn-Glycero-3-phosphoethanolamine [periplasm]. Glycero-3-phosphoethanolamine transport via diffusion (extracellular to periplasm), encoded by k141_123_16 or k141_124_62 or k141_17_37 or k141_98_70. MetaNetX MNXR99884.
- Glycerophosphoglycerol [extracellular space] <=> Glycerophosphoglycerol [periplasm]. Glycerophoglycerol transport via diffusion (extracellular to periplasm), encoded by k141_123_16 or k141_124_62 or k141_17_37 or k141_98_70. MetaNetX MNXR99886.
- Sn-Glycero-3-phospho-1-inositol [extracellular space] <=> Sn-Glycero-3-phospho-1-inositol [periplasm]. Glycero-3-phospho-1-inositol transport via diffusion (extracellular to periplasm), encoded by k141_123_16 or k141_124_62 or k141_17_37 or k141_98_70. Rhea 32915, 32916; MetaNetX MNXR99888.
- Glycerophosphoserine [extracellular space] <=> Glycerophosphoserine [periplasm]. Glycerophosphserine transport via diffusion (extracellular to periplasm), encoded by k141_123_16 or k141_124_62 or k141_17_37 or k141_98_70. MetaNetX MNXR99893.
- D-Glucose 6-phosphate [extracellular space] <=> D-Glucose 6-phosphate [periplasm]. Glucose 6-phosphate transport via diffusion (extracellular to periplasm), encoded by k141_123_16 or k141_124_62 or k141_17_37 or k141_98_70. MetaNetX MNXR99915.
- Alpha-D-Galactose 1-phosphate [extracellular space] <=> Alpha-D-Galactose 1-phosphate [periplasm]. D-galactose 1-phosphate transport via diffusion (extracellular to periplasm), encoded by k141_123_16 or k141_124_62 or k141_17_37 or k141_98_70. MetaNetX MNXR99923.
- D Galactosamine C6H13NO5 [extracellular space] <=> D Galactosamine C6H13NO5 [periplasm]. D Galactosamine transport transport via diffusion extracellular to periplasm, encoded by k141_123_16 or k141_124_62 or k141_17_37 or k141_98_70. MetaNetX MNXR99933.
- Beta D-Galactose [extracellular space] <=> Beta D-Galactose [periplasm]. Beta D-galactose transport via diffusion (extracellular to periplasm), encoded by k141_123_16 or k141_124_62 or k141_17_37 or k141_98_70. MetaNetX MNXR99953.
- L-Galactonate [extracellular space] <=> L-Galactonate [periplasm]. L-galactonate transport via diffusion (extracellular to periplasm), encoded by k141_123_16 or k141_124_62 or k141_17_37 or k141_98_70. MetaNetX MNXR99959.
- D-Galactonate [extracellular space] <=> D-Galactonate [periplasm]. D-galactonate transport via diffusion (extracellular to periplasm), encoded by k141_123_16 or k141_124_62 or k141_17_37 or k141_98_70. MetaNetX MNXR99961.
- D-Galactarate [extracellular space] <=> D-Galactarate [periplasm]. D-galactarte transport via diffusion (extracellular to periplasm), encoded by k141_123_16 or k141_124_62 or k141_17_37 or k141_98_70. Rhea 28478, 28479; MetaNetX MNXR99963.
- Galactitol [extracellular space] <=> Galactitol [periplasm]. Galactitol transport via diffusion (extracellular to periplasm), encoded by k141_123_16 or k141_124_62 or k141_17_37 or k141_98_70. Rhea 33143, 33144; MetaNetX MNXR100019.
- D-Galacturonate [extracellular space] <=> D-Galacturonate [periplasm]. D-galacturonate transport via diffusion (extracellular to periplasm), encoded by k141_123_16 or k141_124_62 or k141_17_37 or k141_98_70. MetaNetX MNXR100021.
- D-Galactose [extracellular space] <=> D-Galactose [periplasm]. D-galactose transport via diffusion (extracellular to periplasm), encoded by k141_123_16 or k141_124_62 or k141_17_37 or k141_98_70. Rhea 34915, 34916; MetaNetX MNXR100025.
- D-Glucosamine 6-phosphate [extracellular space] <=> D-Glucosamine 6-phosphate [periplasm]. D-glucosamine 6-phosphate transport via diffusion (extracellular to periplasm), encoded by k141_123_16 or k141_124_62 or k141_17_37 or k141_98_70. MetaNetX MNXR100031.
- D-Glucosamine [extracellular space] <=> D-Glucosamine [periplasm]. D-glucosamine transport via diffusion (extracellular to periplasm), encoded by k141_123_16 or k141_124_62 or k141_17_37 or k141_98_70. MetaNetX MNXR100035.
- Gamma-butyrobetaine [extracellular space] <=> Gamma-butyrobetaine [periplasm]. Gamma-butyrobetaine transport via diffusion (extracellular to periplasm), encoded by k141_123_16 or k141_124_62 or k141_17_37 or k141_98_70. Rhea 32835, 32836; MetaNetX MNXR100053.
- GDP [extracellular space] <=> GDP [periplasm]. GDP transport via diffusion (extracellular to periplasm), encoded by k141_123_16 or k141_124_62 or k141_17_37 or k141_98_70. MetaNetX MNXR100096.
- D-Gluconate [extracellular space] <=> D-Gluconate [periplasm]. D-gluconate transport via diffusion (extracellular to periplasm), encoded by k141_123_16 or k141_124_62 or k141_17_37 or k141_98_70. MetaNetX MNXR100210.
- D-Glucarate [extracellular space] <=> D-Glucarate [periplasm]. D-glucarate transport via diffusion (extracellular to periplasm), encoded by k141_123_16 or k141_124_62 or k141_17_37 or k141_98_70. Rhea 28474, 28475; MetaNetX MNXR100222.
- D-Glucuronate 1-phosphate [extracellular space] <=> D-Glucuronate 1-phosphate [periplasm]. D-glucuronate 1-phosphate transport via diffusion (extracellular to periplasm), encoded by k141_123_16 or k141_124_62 or k141_17_37 or k141_98_70. MetaNetX MNXR100231.
- D-Glucuronate [extracellular space] <=> D-Glucuronate [periplasm]. D-glucuronat transport via diffusion (extracellular to periplasm), encoded by k141_123_16 or k141_124_62 or k141_17_37 or k141_98_70. MetaNetX MNXR100235.
- D-Glucose [extracellular space] <=> D-Glucose [periplasm]. Glucose transport via diffusion (extracellular to periplasm), encoded by k141_123_16 or k141_124_62 or k141_17_37 or k141_98_70. MetaNetX MNXR100188.
- L-Glutamine [extracellular space] <=> L-Glutamine [periplasm]. L-glutamine transport via diffusion (extracellular to periplasm), encoded by k141_123_16 or k141_124_62 or k141_17_37 or k141_98_70. MetaNetX MNXR100259.
- L-Glutamate [extracellular space] <=> L-Glutamate [periplasm]. L-glutamate transport via diffusion (extracellular to periplasm), encoded by k141_123_16 or k141_124_62 or k141_17_37 or k141_98_70. MetaNetX MNXR100301.
- D-Glyceraldehyde [extracellular space] <=> D-Glyceraldehyde [periplasm]. Glyceraldehyde transport via diffusion (extracellular to periplasm), encoded by k141_123_16 or k141_124_62 or k141_17_37 or k141_98_70. MetaNetX MNXR100311.

Subsystem: Transport, Outer Membrane Porin